Unassigned in Salmonella enterica subsp enterica serovar Agona str 42 E 09
Subsystem of AGORA2 Salmonella enterica subsp enterica serovar Agona str 42 E 09, a genome-scale metabolic model of Salmonella enterica subsp enterica serovar Agona str 42 E 09, version 2.01. It holds 6 reactions and 14 genes.

1. Oxaloacetate Decarboxylase, EC 1.1.1.38, 1.1.1.40, 4.1.1.-, 4.1.1.3
   H+ + Oxaloacetate -> CO2 + Pyruvate  (cytosol)
   Genes: SA42_RS27485 or SA42_RS22145 or SA42_RS23485
   KEGG R00219; MetaNetX MNXR102097

2. Propanoate:CoA ligase (AMP-forming) irreversible
   ATP + H+ + Propionate -> Propinol adenylate + Diphosphate  (cytosol)
   Genes: WP_000083877.1 or SA42_RS28370

3. Propinol Adenylate:Coa Ligase (AMP-Forming) Ec:6.2.1.17 Ec:6.2.1.1
   Propinol adenylate + CoA <-> AMP + H+ + Propanoyl-CoA  (cytosol)
   Genes: SA42_RS28370 or WP_000083877.1
   MetaNetX MNXR5630

4. ATP:(R)-Glycerate 3-Phosphotransferase Ec:2.7.1.31
   ATP + D-glycerate -> 3-Phospho-D-glycerate + ADP + H+  (cytosol)
   Genes: (WP_000706487.1 or SA42_RS14980 or WP_000706369.1 or SA42_RS12025 or SA42_RS19450 or WP_000706331.1) or (SA42_RS27290 or SA42_RS22460)
   MetaNetX MNXR2756

5. Isocitrate:NADP+ Oxidoreductase (Decarboxylating) Ec:1.1.1.42
   Isocitrate + NADP+ <-> oxalatosuccinate(3-) + H+ + NADPH  (cytosol)
   Genes: SA42_RS12905
   KEGG R01899; MetaNetX MNXR105340

6. Oxalosuccinate:NADP+ Oxidoreductase (Decarboxylating) Ec:1.1.1.42
   oxalatosuccinate(3-) + H+ -> 2-Oxoglutarate + CO2  (cytosol)
   Genes: SA42_RS12905
   KEGG R00268; MetaNetX MNXR105305

Genes: SA42_RS27485, SA42_RS22145, SA42_RS23485, SA42_RS12905, SA42_RS28370, WP_000083877.1, WP_000706487.1, SA42_RS14980, WP_000706369.1, SA42_RS12025, SA42_RS19450, WP_000706331.1, SA42_RS27290, SA42_RS22460